Path2Models BMID000000141415: Xylene degradation
Organism: Vibrio harveyi (strain ATCC BAA-1116 / BB120)
5 reactions and 3 genes.
The model assigns no subsystems; reactions are grouped by the KEGG pathway of their KEGG reaction, so a group may be only a fragment of its pathway. Arrows are two-way because the pipeline did not curate directions.

- H(+) + NADH(2-) + acetyl-CoA(4-) ⇌ CoA + acetaldehyde + NAD(+) in the intracellular. acetaldehyde:NAD+ oxidoreductase (CoA-acetylating) (EC 1.2.1.10), encoded by VIBHAR_03018 or MetaCyc_GJCH_4620_MONOMER.
- pyruvate + acetaldehyde ⇌ 4-hydroxy-2-oxopentanoate in the intracellular. 4-hydroxy-2-oxopentanoate pyruvate-lyase (acetaldehyde-forming) (EC 4.1.3.39), no gene assigned.
- H2O + 2-Hydroxy-2,4-pentadienoate ⇌ 4-hydroxy-2-oxopentanoate in the intracellular. R02601 (EC 4.2.1.-, 4.2.1.80), encoded by MetaCyc_GJCH_2169_MONOMER.
- 2-Hydroxy-cis-hex-2,4-dienoate + H2O ⇌ 4-hydroxy-2-oxohexanoate in the intracellular. R05297 (EC 4.2.1.132, 4.2.1.80), no gene assigned.
- pyruvate + propanal ⇌ 4-hydroxy-2-oxohexanoate in the intracellular. R05298 (EC 4.1.3.-, 4.1.3.39), no gene assigned.

Genes: VIBHAR_03018, MetaCyc_GJCH_4620_MONOMER, MetaCyc_GJCH_2169_MONOMER